One subsystem of blankName (saracardoso/Metabolic_Models), a genome-scale metabolic model of Homo sapiens: 11 reactions and 8 genes.

reaction | equation | compartment | EC | gene rule | PMID
MAR01979 | NAD+ + pregnenolone => H+ + NADH + pregn-5-ene-3,20-dione | cytosol | 1.1.1.145 | HSD3B1 or HSD3B2 | 2243100, 2770297, 1944309, 12832414 Closed in the default model.
MAR01980 | pregn-5-ene-3,20-dione => progesterone | cytosol | 5.3.3.1 | HSD3B1 or HSD3B2 | 2243100, 2770297, 1944309, 12832414 Closed in the default model.
MAR01981 | H+ + NADPH + O2 + progesterone => 17alpha-hydroxyprogesterone + H2O + NADP+ | cytosol | 1.14.99.9 | CYP17A1 | 10406467
MAR01985 | 17alpha-hydroxyprogesterone + NADPH + O2 => 4-androstene-3,17-dione + acetate + H2O + NADP+ | cytosol | 1.14.99.- | CYP17A1 or BCO2 | 7578007, 10049998, 10049998, 7578007
MAR01988 | 17alpha-hydroxyprogesterone + H+ + NADPH + O2 => 11-deoxycortisol + H2O + NADP+ | cytosol | 1.14.99.10 | CYP21A2 | 3487786, 3038528 Closed in the default model.
MAR01987 | 17alpha-hydroxyprogesterone + NADPH + O2 <=> 4-androstene-3,17-dione + acetate + H2O + NADP+ | endoplasmic reticulum | 1.14.99.- | CYP17A1 or BCO2 | 7578007, 10049998, 10049998, 7578007
MAR01995 | 11-deoxycortisol + H+ + NADPH + O2 => cortisol + H2O + NADP+ | mitochondria | 1.14.15.4 | CYP11B1 or CYP11B2 | 2592361, 1741400, 9536209 Closed in the default model.
MAR02000 | cortisol + H+ + 2 NADPH + O2 => 11beta-hydroxyandrost-4-ene-3,17-dione + acetate + 2 H2O + 2 NADP+ | mitochondria | 1.14.15.4, 1.14.99.- | CYP17A1 or CYP11B1 or CYP11B2 or BCO2 | 10049998
MAR01996 | cortisol + NADP+ => cortisone + H+ + NADPH | cytosol | 1.1.1.146 | HSD11B1 | 1885595
MAR01999 | cortisol + H+ + 2 NADPH + O2 => 11beta-hydroxyandrost-4-ene-3,17-dione + acetate + 2 H2O + 2 NADP+ | cytosol | 1.14.15.4, 1.14.99.9 | CYP17A1 or CYP11B1 or CYP11B2 or BCO2 | 10049998
MAR02001 | cortisol + H+ + 2 NADPH + O2 => 11beta-hydroxyandrost-4-ene-3,17-dione + acetate + 2 H2O + 2 NADP+ | endoplasmic reticulum | 1.14.15.4, 1.14.99.- | CYP17A1 or CYP11B1 or CYP11B2 or BCO2 | 10049998

Genes: HSD3B1, HSD3B2, CYP17A1, BCO2, CYP21A2, CYP11B1, CYP11B2, HSD11B1

Subsystem: Glucocorticoid biosynthesis